AGORA2 Salmonella enterica subsp enterica serovar Enteritidis str 576709: Pyruvate metabolism
Organism: Salmonella enterica subsp enterica serovar Enteritidis str 576709
34 reactions and 66 genes.

reaction | equation | compartment | EC | gene rule | PMID
2HAGH: S-(2-Hydroxyacyl)glutathione hydrolase | H2O + S-(2-Hydroxyacyl)glutathione <-> 2-Hydroxy carboxylate + Reduced glutathione | cytosol | - | WP_000286124.1 | -
LGTHL: Lactoylglutathione Lyase | Reduced glutathione + methylglyoxal -> (R)-S-lactoylglutathionate(1-) | cytosol | 4.4.1.5 | SEEE6709_RS34345 or WP_001237787.1 | -
GLYOX: Hydroxyacylglutathione Hydrolase | H2O + (R)-S-lactoylglutathionate(1-) -> Reduced glutathione + H+ + D-lactate | cytosol | 3.1.2.6 | (WP_001052774.1 or SEEE6709_RS32390) or WP_000286124.1 | -
D_LACD: D-Lactate dehydrogenase irreversible | 2 Ferricytochrome c + D-lactate -> 2 Ferrocytochrome C + 2 H+ + Pyruvate | cytosol | 1.1.2.4, 1.1.2.5 | SEEE6709_RS36855 or SEEE6709_RS26225 or WP_000095232.1 | -
ACHBS: 2-aceto-2-hydroxybutanoate synthase | 2-Oxobutanoate + H+ + Pyruvate -> (S)-2-Aceto-2-hydroxybutanoate + CO2 | cytosol | 2.2.1.6 | WP_000168439.1 | -
ACTLDCCL: acetylenedicarboxylate carboxy-lyase (pyruvate-forming) | Acetylenedicarboxylate + H2O + H+ <-> CO2 + Pyruvate | cytosol | - | WP_001173257.1 | -
LDH_D: D-Lactate Dehydrogenase | D-lactate + NAD+ <-> H+ + NADH + Pyruvate | cytosol | 1.1.1.28 | (SEEE6709_RS36855 or SEEE6709_RS26225 or WP_000095232.1) or (SEEE6709_RS36855 or SEEE6709_RS26225 or WP_000095232.1) | -
PFL: pyruvate formate lyase | CoA + Pyruvate -> Acetyl-CoA + Formate | cytosol | 2.3.1.54 | (SEEE6709_RS45840 or SEEE6709_RS33315 or SEEE6709_RS32510 or SEEE6709_RS27090) or (SEEE6709_RS32505 or SEEE6709_RS27085 or SEEE6709_RS33325) | -
ACALD: acetaldehyde dehydrogenase (acetylating) | Acetaldehyde + CoA + NAD+ <-> Acetyl-CoA + H+ + NADH | cytosol | 1.2.1.10 | SEEE6709_RS25035 | -
ACCOACL: Acetyl-CoA:carbon-dioxide ligase (ADP-forming) | Acetyl-CoA + Carboxybiotin-carboxyl-carrier protein -> Holocarboxylase (biotin covalent bound to Lys residue of apoC) + Malonyl-CoA | cytosol | 6.4.1.2 | SEEE6709_RS33680 and SEEE6709_RS39020 | -
POR4: Pyruvate-flavodoxin oxidoreductase (EC 1.2.7.-) | Acetyl-CoA + CO2 + Reduced ferredoxin <-> CoA + Oxidized ferredoxin + H+ + Pyruvate | cytosol | 1.2.7.1 | SEEE6709_RS26210 | -
POX: pyruvate oxidase | H2O + Pyruvate + Ubiquinone-8 -> Acetate + CO2 + Ubiquinol-8 | cytosol | 1.2.2.2 | SEEE6709_RS26820 | -
ACKr: acetate kinase | Acetate + ATP <-> Acetyl phosphate + ADP | cytosol | 2.7.2.1 | (SEEE6709_RS33830 or WP_000095689.1 or SEEE6709_RS45845) or (SEEE6709_RS45845 or WP_000120647.1) | -
ACYP_2: acylphosphatase (2) | Acetyl phosphate + H2O -> Acetate + H+ + phosphate | cytosol | 3.6.1.7 | SEEE6709_RS40335 | -
PPIACPT: Pyrophosphate:acetate phosphotransferase | Acetate + Diphosphate -> Acetyl phosphate + phosphate | cytosol | - | SEEE6709_RS31145 or SEEE6709_RS29990 or WP_000428751.1 or WP_000855344.1 | -
PTAr: phosphotransacetylase | Acetyl-CoA + phosphate <-> Acetyl phosphate + CoA | cytosol | 2.3.1.8 | SEEE6709_RS33825 or WP_000086692.1 or WP_000582935.1 | -
PYRDC: pyruvate decarboxylase | H+ + Pyruvate -> Acetaldehyde + CO2 | cytosol | 4.1.1.1 | SEEE6709_RS33460 or SEEE6709_RS33460 | -
PYROX: pyruvate oxidase | H+ + O2 + phosphate + Pyruvate -> Acetyl phosphate + CO2 + Hydrogen peroxide | cytosol | 1.2.3.3 | WP_000815308.1 | -
LDH_D2: D-lactate dehydrogenase | D-lactate + Ubiquinone-8 -> Pyruvate + Ubiquinol-8 | cytosol | 1.1.2.4 | SEEE6709_RS26225 or SEEE6709_RS36855 or WP_000095232.1 | -
3SCITMCOAHL: L-Citramalyl-CoA hydro-lyase | (3S)-citramalyl-CoA(5-) <-> H2O + itaconyl-CoA(5-) | cytosol | - | SEEE6709_RS24290 | -
AACGLYDH: aldehyde dehydrogenase (aminoacetaldehyde, nad[c]) | Aminoacetaldehyde + H2O + NAD+ <-> Glycine + 2 H+ + NADH | cytosol | 1.2.1.3 | WP_000153505.1 or SEEE6709_RS45285 or WP_001097684.1 or WP_000183988.1 or WP_001286397.1 | -
ACTNR: (R)-Acetoin racemase | (R)-Acetoin <-> (S)-Acetoin | cytosol | - | WP_000816284.1 or SEEE6709_RS25445 or SEEE6709_RS32690 | -
AKGS: 2-Oxogluterate synthase | CO2 + NADH + Succinyl-CoA -> 2-Oxoglutarate + CoA + NAD+ | cytosol | 1.2.4.2, 1.8.1.4, 2.3.1.61 | SEEE6709_RS30235 or SEEE6709_RS30230 or WP_000972965.1 | -
ALCD19: alcohol dehydrogenase (glycerol) | D-Glyceraldehyde + H+ + NADH <-> Glycerol + NAD+ | cytosol | 1.1.1.1 | WP_000645184.1 or SEEE6709_RS30080 or SEEE6709_RS40140 or WP_000864924.1 or WP_000152558.1 | -
HEDCHL: 2-Hydroxyethylenedicarboxylate hydro-lyase | enol-Oxaloacetate <-> Acetylenedicarboxylate + H2O | cytosol | - | WP_001173257.1 | -
LCADi: Lactaldehyde Dehydrogenase | H2O + (S)-lactaldehyde + NAD+ -> 2 H+ + L-lactate + NADH | cytosol | 1.2.1.22 | SEEE6709_RS28730 or SEEE6709_RS32870 | -
LACL: S lactate acetaldehyde lyase formate forming | L-lactate -> Acetaldehyde + Formate | cytosol | - | SEEE6709_RS38030 | -
L_LACD: L-Lactate dehydrogenase, irreversible | 2 Ferricytochrome c + L-lactate -> 2 Ferrocytochrome C + 2 H+ + Pyruvate | cytosol | - | SEEE6709_RS42460 | -
L_LACD2: L-Lactate dehydrogenase (ubiquinone) | L-lactate + Ubiquinone-8 -> Pyruvate + Ubiquinol-8 | cytosol | 1.1.2.3 | SEEE6709_RS42460 | -
L_LACD3: L-Lactate dehydrogenase (menaquinone) | L-lactate + Menaquinone 8 -> Menaquinol 8 + Pyruvate | cytosol | 1.1.2.3 | SEEE6709_RS42460 | -
LCAR2: Lactaldehyde reductase (glycolaldehyde) | glycolaldehyde + H+ + NADH <-> 1,2-Ethanediol + NAD+ | cytosol | - | WP_000013564.1 or SEEE6709_RS44500 or WP_000009264.1 | -
ME2: Malic Enzyme (NADP) | L-malate + NADP+ -> CO2 + NADPH + Pyruvate | cytosol | 1.1.1.40 | SEEE6709_RS24995 or WP_000344299.1 | -
MGSA: Methylglyoxal Synthase | Dihydroxyacetone phosphate -> methylglyoxal + phosphate | cytosol | 4.2.3.3 | SEEE6709_RS26470 or WP_001707148.1 | -
PPC: phosphoenolpyruvate carboxylase | CO2 + H2O + Phosphoenolpyruvate -> H+ + Oxaloacetate + phosphate | cytosol | 4.1.1.31 | SEEE6709_RS32485 or WP_001005548.1 | -